SRR9205933.asm1 (Gibbons-Lab/2021_microbiome_course_data): Oxidative Phosphorylation
Organism: an organism or community that the file does not name
26 reactions and 37 genes.
The model file names no subsystems; reactions are grouped by the subsystem or pathway that their identifiers have in BiGG, VMH, KEGG or MetaCyc, so a group may be only a fragment of its pathway.

1. ATP synthase (four protons for one ATP) (periplasm), EC 3.6.3.14
   ADP [cytosol] + 4 H+ [periplasm] + Phosphate [cytosol] ⇌ ATP [cytosol] + H2O [cytosol] + 3 H+ [cytosol]
   Genes: (k141_8_16 and k141_8_9) or (k141_8_13 and k141_8_16 and k141_8_9) or (k141_8_13 and k141_8_8 and k141_8_9)
   MetaNetX MNXR96136

2. Calcium transport via ABC system, EC 3.6.3.8
   ATP [cytosol] + Calcium [extracellular space] + H2O [cytosol] → ADP [cytosol] + Calcium [cytosol] + H+ [cytosol] + Phosphate [cytosol]
   Genes: k141_48_81
   Rhea 18105, 18106; MetaNetX MNXR96434

3. Cytochrome oxidase bd (ubiquinol-8: 2 protons)
   2 H+ [cytosol] + 0.5 O2 [cytosol] + Ubiquinol-8 [cytosol] → H2O [cytosol] + 2 H+ [extracellular space] + Ubiquinone-8 [cytosol]
   Genes: k141_19_53
   MetaNetX MNXR97031

4. Cytochrome oxidase bd (ubiquinol-8: 2 protons) (periplasm)
   2 H+ [cytosol] + 0.5 O2 [cytosol] + Ubiquinol-8 [cytosol] → H2O [cytosol] + 2 H+ [periplasm] + Ubiquinone-8 [cytosol]
   Genes: k141_19_53
   MetaNetX MNXR97031

5. Hydrogenase (ubiquinone-8: 2 protons) (periplasm)
   Hydrogen [cytosol] + 2 H+ [cytosol] + Ubiquinone-8 [cytosol] → 2 H+ [periplasm] + Ubiquinol-8 [cytosol]
   Genes: k141_15_91
   Rhea 29059, 29060; MetaNetX MNXR100753

6. D-lactate dehydrogenase
   D-Lactate + Ubiquinone-8 → Pyruvate + Ubiquinol-8  (cytosol)
   Genes: k141_41_8
   Rhea 29079, 29080; MetaNetX MNXR101039

7. L-Lactate dehydrogenase (ubiquinone), EC 1.1.2.3
   L-Lactate + Ubiquinone-8 → Pyruvate + Ubiquinol-8  (cytosol)
   Genes: k141_39_94
   MetaNetX MNXR101273

8. NADH dehydrogenase (ubiquinone-8 & 3 protons) (periplasm), EC 1.6.5.3
   4 H+ [cytosol] + NADH [cytosol] + Ubiquinone-8 [cytosol] → 3 H+ [periplasm] + NAD+ [cytosol] + Ubiquinol-8 [cytosol]
   Genes: (k141_15_85 and k141_15_87 and k141_15_89 and k141_15_90 and k141_15_91 and k141_15_92 and k141_70_14) or (k141_15_83 and k141_15_85 and k141_15_87 and k141_15_89 and k141_15_90 and k141_15_91 and k141_15_92 and k141_70_14) or (k141_15_83 and k141_15_85 and k141_15_86 and k141_15_87 and k141_15_90 and k141_15_91 and k141_15_92 and k141_70_14 and k141_70_16)
   MetaNetX MNXR101864

9. NADH dehydrogenase (demethylmenaquinone-8 & 3 protons) (periplasm), EC 1.6.5.3
   2-Demethylmenaquinone 8 [cytosol] + 4 H+ [cytosol] + NADH [cytosol] → 2-Demethylmenaquinol 8 [cytosol] + 3 H+ [periplasm] + NAD+ [cytosol]
   Genes: (k141_15_85 and k141_15_87 and k141_15_89 and k141_15_90 and k141_15_91 and k141_15_92 and k141_70_14) or (k141_15_83 and k141_15_85 and k141_15_87 and k141_15_89 and k141_15_90 and k141_15_91 and k141_15_92 and k141_70_14)
   MetaNetX MNXR101866

10. NADH dehydrogenase (ubiquinone-8 )
   H+ + NADH + Ubiquinone-8 → NAD+ + Ubiquinol-8  (cytosol)
   Genes: k141_12_191 or k141_15_83 or (k141_15_84 and k141_15_85 and k141_15_87 and k141_15_89 and k141_15_90 and k141_15_91 and k141_70_14 and k141_70_16)
   Rhea 29107, 29108; MetaNetX MNXR101872

11. NADH dehydrogenase (demethylmenaquinone-8 & 0 protons)
   2-Demethylmenaquinone 8 + H+ + NADH → 2-Demethylmenaquinol 8 + NAD+  (cytosol)
   Genes: k141_12_191 or (k141_15_85 and k141_15_89 and k141_15_90 and k141_15_91 and k141_15_92 and k141_70_14) or (k141_15_84 and k141_15_85 and k141_15_87 and k141_15_89 and k141_15_90 and k141_15_91 and k141_70_14 and k141_70_16)
   Rhea 30507, 30508; MetaNetX MNXR101876

12. NAD transhydrogenase, EC 1.6.1.1, 1.6.1.2, 1.6.1.3
   NAD+ + NADPH → NADH + NADP+  (cytosol)
   Genes: k141_26_35 or k141_26_44
   Rhea 11692, 11693; KEGG R00112; MetaNetX MNXR101898

13. Nitrite Reductase (NADH), EC 1.7.1.15, 1.7.1.4
   5 H+ + 3 NADH + Nitrite → 2 H2O + 3 NAD+ + Ammonium  (cytosol)
   Genes: k141_30_65
   Rhea 24628, 24629; KEGG R00787; MetaNetX MNXR102062

14. Polyphosphate kinase
   ATP + Phosphate → ADP + Diphosphate  (cytosol)
   Genes: k141_31_9 or k141_69_100

15. Polyphosphate kinase
   ATP + Diphosphate → ADP + Inorganic triphosphate  (cytosol)
   Genes: k141_31_9 or k141_69_100

16. Quinol monooxygenase (Ubiquinol-8)
   2 O2 + Ubiquinol-8 → 2 H+ + 2 Superoxide anion + Ubiquinone-8  (cytosol)
   Rhea 29175, 29176; MetaNetX MNXR103392

17. Succinate dehyrdogenase
   FADH2 + Ubiquinone-8 → FAD + Ubiquinol-8  (cytosol)
   Genes: k141_9_122
   MetaNetX MNXR104630

18. Succinate dehydrogenase (irreversible)
   Ubiquinone-8 + Succinate → Fumarate + Ubiquinol-8  (cytosol)
   Genes: k141_40_34 and k141_66_44
   Rhea 29187, 29188; MetaNetX MNXR99641

19. NAD(P) transhydrogenase (periplasm), EC 1.6.1.1
   2 H+ [periplasm] + NADH [cytosol] + NADP+ [cytosol] → 2 H+ [cytosol] + NAD+ [cytosol] + NADPH [cytosol]
   Genes: k141_26_44
   MetaNetX MNXR104805

20. Thioredoxin reductase (NADPH), EC 1.6.4.5, 1.8.1.9
   H+ + NADPH + Oxidized thioredoxin → NADP+ + Reduced thioredoxin  (cytosol)
   Genes: k141_13_172 or k141_23_51 or k141_48_111 or k141_60_70 or k141_7_10 or (k141_13_172 and k141_23_51) or (k141_13_172 and k141_60_70) or (k141_13_172 and k141_23_51 and k141_48_114)
   KEGG R02016; MetaNetX MNXR104766

21. Cytochrome oxidase bd (menaquinol-8: 2 protons) (periplasm)
   2 H+ [cytosol] + Menaquinol 8 [cytosol] + 0.5 O2 [cytosol] → H2O [cytosol] + 2 H+ [periplasm] + Menaquinone 8 [cytosol]
   Genes: k141_19_53 or (k141_19_53 and k141_33_125 and k141_75_8)
   MetaNetX MNXR97032

22. L-Lactate dehydrogenase (menaquinone), EC 1.1.2.3
   L-Lactate + Menaquinone 8 → Menaquinol 8 + Pyruvate  (cytosol)
   Genes: k141_39_94
   MetaNetX MNXR101275

23. Trithionate Reductase
   Menaquinol 8 [cytosol] + Trithionate [periplasm] → 4 H+ [cytosol] + Menaquinone 8 [cytosol] + Sulfite [periplasm] + Thiosulfate [periplasm]
   MetaNetX MNXR104973

24. NADH dehydrogenase (menaquinone-8 & 0 protons)
   H+ + Menaquinone 8 + NADH → Menaquinol 8 + NAD+  (cytosol)
   Genes: k141_12_191 or (k141_15_85 and k141_15_89 and k141_15_90 and k141_15_91 and k141_15_92 and k141_70_14) or (k141_15_84 and k141_15_85 and k141_15_87 and k141_15_89 and k141_15_90 and k141_15_91 and k141_70_14 and k141_70_16)
   Rhea 29243, 29244; MetaNetX MNXR101863

25. NADH dehydrogenase (menaquinone-8 & 3 protons) (periplasm), EC 1.6.5.3
   4 H+ [cytosol] + Menaquinone 8 [cytosol] + NADH [cytosol] → 3 H+ [periplasm] + Menaquinol 8 [cytosol] + NAD+ [cytosol]
   Genes: (k141_15_85 and k141_15_87 and k141_15_89 and k141_15_90 and k141_15_91 and k141_15_92 and k141_70_14) or (k141_15_83 and k141_15_85 and k141_15_87 and k141_15_89 and k141_15_90 and k141_15_91 and k141_15_92 and k141_70_14)
   MetaNetX MNXR101865

26. NADPH Quinone Reductase (Menaquinone-8)
   H+ + Menaquinone 8 + NADPH → Menaquinol 8 + NADP+  (cytosol)
   Genes: k141_70_15
   Rhea 29115, 29116; MetaNetX MNXR101892

Genes: k141_8_16, k141_8_9, k141_8_13, k141_8_8, k141_48_81, k141_19_53, k141_33_125, k141_75_8, k141_15_91, k141_41_8, k141_39_94, k141_12_191, k141_15_85, k141_15_89, k141_15_90, k141_15_92, k141_70_14, k141_15_84, k141_15_87, k141_70_16, k141_15_83, k141_15_86, k141_70_15, k141_26_35, k141_26_44, k141_30_65, k141_31_9, k141_69_100, k141_9_122, k141_40_34, k141_66_44, k141_13_172, k141_23_51, k141_48_111, k141_60_70, k141_7_10, k141_48_114